AGORA2 Bifidobacterium animalis lactis DSM 10140: Galactose metabolism
Organism: Bifidobacterium animalis lactis DSM 10140
7 reactions and 9 genes.

reaction | equation | compartment | EC | gene rule | PMID
LACZ: b-galactosidase | H2O + Lactose -> D-Galactose + D-glucose | cytosol | 3.2.1.23 | 555970.12.peg.282 or 555970.12.peg.493 or 555970.12.peg.501 or 555970.12.peg.1523 or 555970.12.peg.54 | -
GALK: Galactokinase | ATP + D-Galactose -> ADP + D-galactopyranose 1-phosphate + H+ | cytosol | 2.7.1.6 | 555970.12.peg.1367 | -
GALT: Galactose-1-Phosphate Uridylyltransferase | D-galactopyranose 1-phosphate + H+ + UTP <-> Diphosphate + UDP-D-galactose(2-) | cytosol | 2.7.7.10, 2.7.7.64 | 555970.12.peg.1368 | -
UDPG4E: UDPglucose 4-Epimerase | UDPglucose <-> UDP-D-galactose(2-) | cytosol | 5.1.3.2 | 555970.12.peg.477 | -
UGLT: UDPglucose-Hexose-1-Phosphate Uridylyltransferase | D-galactopyranose 1-phosphate + UDPglucose <-> D-Glucose 1-phosphate + UDP-D-galactose(2-) | cytosol | 2.7.7.12 | - | -
GALU: UTP-Glucose-1-Phosphate Uridylyltransferase | D-Glucose 1-phosphate + H+ + UTP <-> Diphosphate + UDPglucose | cytosol | 2.7.7.9 | 555970.12.peg.824 | -
TGBPA: Tagatose-bisphosphate aldolase | D-Tagatose 1,6-biphosphate <-> Dihydroxyacetone phosphate + Glyceraldehyde 3-phosphate | cytosol | 4.1.2.40 | - | -